L-glutamine biosynthesis III in an organism or community that the file does not name
Subsystem of L_lactis_310 (DriesClose/Validation-PaRMMoSaHN), a genome-scale metabolic model of an organism or community that the file does not name. It holds 17 reactions and 5 genes.

reaction | equation | compartment | EC | gene rule | PMID
rxn00256_c0: acetyl-CoA:oxaloacetate C-acetyltransferase (thioester-hydrolysing) | H2O + Acetyl-CoA + Oxaloacetate → H+ + CoA + Citrate | cytosol | 2.3.3.3, 2.3.3.16, 2.3.3.1, 4.1.3.7 | MAHDIM_03770 | -
rxn00973_c0: citrate hydroxymutase | Citrate ⇌ Isocitrate | cytosol | 4.2.1.3, 4.2.1.4 | MAHDIM_03775 | -
rxn00198_c0: Isocitrate:NADP+ oxidoreductase (decarboxylating) | NADP + Isocitrate → CO2 + 2-Oxoglutarate + NADPH | cytosol | 1.1.1.42 | MAHDIM_03780 | -
rxn05760_c0: L-Glutamate:ferredoxin oxidoreductase (transaminating) | 2 H+ + 2-Oxoglutarate + L-Glutamine + 2 Reducedferredoxin → 2 L-Glutamate + 2 Oxidizedferredoxin | cytosol | 1.4.7.1 | MAHDIM_07325 | -
rxn00505_c0: Isocitrate:NAD+ oxidoreductase (decarboxylating) | NAD + Isocitrate → CO2 + NADH + 2-Oxoglutarate | cytosol | 1.1.1.87, 1.1.1.286 | MAHDIM_03780 or MAHDIM_06870 | -
rxn01387_c0: Isocitrate:NADP+ oxidoreductase (decarboxylating) | NADP + Isocitrate ⇌ H+ + NADPH + Oxalosuccinate | cytosol | 1.1.1.42 | MAHDIM_03780 | -
rxn00199_c0: oxalosuccinate carboxy-lyase (2-oxoglutarate-forming) | H+ + Oxalosuccinate → CO2 + 2-Oxoglutarate | cytosol | 1.1.1.42 | MAHDIM_03780 | -
rxn15278_c0: Isocitrate:NADP+ oxidoreductase | NADP + D-threo-Isocitric acid ⇌ H+ + NADPH + Oxalosuccinate | cytosol | 1.1.1.42 | MAHDIM_03780 | -
rxn15279_c0: Isocitrate:NADP+ oxidoreductase | NADP + D-erythro-Isocitric acid ⇌ H+ + NADPH + Oxalosuccinate | cytosol | 1.1.1.42 | MAHDIM_03780 | -
rxn01388_c0: isocitrate hydro-lyase (cis-aconitate-forming) | Isocitrate ⇌ H2O + cis-Aconitate | cytosol | 4.2.1.3, 4.2.1.4 | MAHDIM_03775 | -
rxn00974_c0: citrate hydro-lyase (cis-aconitate-forming) | Citrate ⇌ H2O + cis-Aconitate | cytosol | 4.2.1.3, 4.2.1.4 | MAHDIM_03775 | -
rxn15280_c0: isocitrate hydro-lyase (cis-aconitate-forming) | D-threo-Isocitric acid ⇌ H2O + cis-Aconitate | cytosol | 4.2.1.3, 4.2.1.4 | MAHDIM_03775 | -
rxn15281_c0: isocitrate hydro-lyase (cis-aconitate-forming) | D-erythro-Isocitric acid ⇌ H2O + cis-Aconitate | cytosol | 4.2.1.3, 4.2.1.4 | MAHDIM_03775 | -
rxn15171_c0: citrate hydroxymutase | Citrate ⇌ D-threo-Isocitric acid | cytosol | 4.2.1.3, 4.2.1.4 | MAHDIM_03775 | -
rxn15022_c0: Isocitrate:NADP+ oxidoreductase (decarboxylating) | NADP + D-threo-Isocitric acid → CO2 + 2-Oxoglutarate + NADPH | cytosol | 1.1.1.42 | MAHDIM_03780 | -
rxn15172_c0: citrate hydroxymutase | Citrate ⇌ D-erythro-Isocitric acid | cytosol | 4.2.1.3, 4.2.1.4 | MAHDIM_03775 | -
rxn15023_c0: Isocitrate:NADP+ oxidoreductase (decarboxylating) | NADP + D-erythro-Isocitric acid → CO2 + 2-Oxoglutarate + NADPH | cytosol | 1.1.1.42 | MAHDIM_03780 | -

Genes: MAHDIM_03780, MAHDIM_03770, MAHDIM_06870, MAHDIM_03775, MAHDIM_07325